Pathway: Vitamin B6 metabolism - Alteromonas sp. 4B03
KEGG pathway alts00750
Organism: Alteromonas sp. 4B03 (Prokaryotes > Bacteria > other Gammaproteobacteria > Alteromonas)
Derived from the reference map by orthology, which does not show that the pathway is active here.
Only part of this genome's gene assignments is listed here.
Class: Metabolism > Metabolism of cofactors and vitamins

Reactions:
- O-Phospho-4-hydroxy-L-threonine => 2-Amino-3-oxo-4-phosphonooxybutyrate. O-Phospho-4-hydroxy-L-threonine + NAD+ <=> 2-Amino-3-oxo-4-phosphonooxybutyrate + NADH + H+ (R05681, EC 1.1.1.262). Catalysed by 4-hydroxythreonine-4-phosphate dehydrogenase: pdxA (VYL94_03435).
- 2-Amino-3-oxo-4-phosphonooxybutyrate => 3-Amino-2-oxopropyl phosphate. 2-Amino-3-oxo-4-phosphonooxybutyrate <=> 3-Amino-2-oxopropyl phosphate + CO2 (R07406, EC 1.1.1.262). Catalysed by 4-hydroxythreonine-4-phosphate dehydrogenase: pdxA.
